Path2Models BMID000000141945: Synthesis and degradation of ketone bodies
Organism: Waddlia chondrophila (strain ATCC VR-1470 / WSU 86-1044)
2 reactions and 2 genes.
The model assigns no subsystems; reactions are grouped by the KEGG pathway of their KEGG reaction, so a group may be only a fragment of its pathway. Arrows are two-way because the pipeline did not curate directions.

1. acetyl-CoA:acetoacetyl-CoA C-acetyltransferase (thioester-hydrolysing, carboxymethyl-forming), EC 2.3.3.10, 4.1.3.5
   H(+) + CoA + (3S)-3-hydroxy-3-methylglutaryl-CoA(5-) ⇌ acetoacetyl-CoA(4-) + H2O + acetyl-CoA(4-)  (intracellular)
   Genes: wcw_1115

2. Acetyl-CoA:acetyl-CoA C-acetyltransferase, EC 2.3.1.16, 2.3.1.9
   CoA + acetoacetyl-CoA(4-) ⇌ 2 acetyl-CoA(4-)  (intracellular)
   Genes: wcw_1471